A KEGG organism pathway
Organism: Acinetobacter baumannii ZW85-1 (Prokaryotes > Bacteria > other Gammaproteobacteria > Acinetobacter)
Derived from the reference map by orthology, which does not show that the pathway is active here.

Genes
P795_17790: phage minor tail protein [K26973]
P795_17785: phage GP18-like protein [K26974]
P795_17780: putative phage tail protein [K26975]
P795_17775: phage lambda tail assembly protein I [K26976]

The pathway described above: Virion - Bacteriophage lambda - Acinetobacter baumannii ZW85-1
KEGG pathway abaz03258
Class: Genetic Information Processing > Information processing in viruses
